RNA degradation - Caulobacter sp. NIBR1757
KEGG pathway caub03018
Organism: Caulobacter sp. NIBR1757 (Prokaryotes > Bacteria > Alphaproteobacteria > Caulobacter)
Derived from the reference map by orthology, which does not show that the pathway is active here.
Only part of this genome's gene assignments is listed here.
Class: Genetic Information Processing > Folding, sorting and degradation

Genes:
- ppk (AMEJIAPC_02117): polyphosphate kinase [K00937; EC 2.7.4.1]
- pnp (AMEJIAPC_00249): polyribonucleotide nucleotidyltransferase [K00962; EC 2.7.7.8]
- cca (AMEJIAPC_00959): poly(A) polymerase [K00970; EC 2.7.7.19]
- eno (AMEJIAPC_02312): enolase 1/2/3 [K01689; EC 4.2.1.11]
- rho (AMEJIAPC_00080): transcription termination factor Rho [K03628]
- recQ (AMEJIAPC_04191): ATP-dependent DNA helicase RecQ [K03654; EC 5.6.2.4]
- hfq (AMEJIAPC_02299): host factor-I protein [K03666]
- dnaK_1 (AMEJIAPC_00004): molecular chaperone DnaK [K04043]
- groL (AMEJIAPC_03817): chaperonin GroEL [K04077; EC 5.6.1.7]
- deaD (AMEJIAPC_03545): ATP-dependent RNA helicase DeaD [K05592; EC 5.6.2.7]
- rne_2 (AMEJIAPC_02516): ribonuclease E [K08300; EC 3.1.26.12]
- rhlE_2 (AMEJIAPC_02778): ATP-dependent RNA helicase RhlE [K11927; EC 5.6.2.7]
- rnr (AMEJIAPC_02527): ribonuclease R [K12573; EC 3.1.13.1]
- rnj (AMEJIAPC_01657): ribonuclease J [K12574; EC 3.1.-.-]
- AMEJIAPC_00809: Polyphosphate:ADP phosphotransferase [K22468; EC 2.7.4.34]
